AGORA2 Streptococcus sanguinis SK405: Pyrimidine catabolism
Organism: Streptococcus sanguinis SK405
17 reactions and 21 genes.

1. dCMP deaminase irreversible (DCMPDAi)
   dCMP + H2O + H+ => dUMP + Ammonium  (cytosol)
   Genes: DQM63_RS07255 [WP_002895042.1] or HMPREF9390_RS08730

2. 5-Nucleotidase (dUMP) (NTD1), EC 3.1.3.5, 3.1.3.89
   dUMP + H2O => Deoxyuridine + phosphate  (cytosol)
   Genes: HMPREF9390_RS07565

3. dCTP aminohydrolase (dUMP-forming) (DCTPAH)
   dCTP + 2 H2O => dUMP + Ammonium + Diphosphate  (cytosol)
   Genes: DQM63_RS05065 [WP_002900483.1] or HMPREF9390_RS06595

4. NAD dependent dihydoorotic acid dehydrogenase (DHORDnad)
   (S)-dihydroorotate + NAD+ => H+ + NADH + Orotate  (cytosol)
   Genes: 888817.3.534_10.peg or 888817.3.535_11.peg

5. Dihydropyrimidinase (5, 6-Dihydrouracil) (DHPM1), EC 3.5.2.2
   5,6-dihydrouracil + H2O => N-carbamoyl-beta-alaninate + H+  (cytosol)
   Genes: HMPREF9390_RS08080 or HMPREF9390_RS08090 or HMPREF9390_RS08075

6. DUTP Diphosphatase (DUTPDP), EC 3.6.1.-, 3.6.1.23, 3.6.1.9
   dUTP + H2O => dUMP + H+ + Diphosphate  (cytosol)
   Genes: (HMPREF9390_RS02740 or DQM63_RS01035 [WP_002899178.1]) or (HMPREF9390_RS03735 or DQM63_RS02055 [WP_002913963.1])

7. 5-Nucleotidase (UMP) (NTD2), EC 3.1.3.5
   H2O + UMP => phosphate + Uridine  (cytosol)
   Genes: HMPREF9390_RS07565

8. Pyrimidine-Nucleoside Phosphorylase (Uracil) (PYNP2r), EC 2.4.2.2, 2.4.2.3
   phosphate + Uridine <=> alpha-D-Ribose 1-phosphate + uracil  (cytosol)
   Genes: (WP_002900485.1 or HMPREF9390_RS06585) or (HMPREF9390_RS03295 or HMPREF9390_RS04595)

9. pyrimidine nucleoside phosphorylase cytosine (PYNP1r), EC 2.4.2.2
   cytosine + alpha-D-Ribose 1-phosphate <=> Cytidine + phosphate  (cytosol)
   Genes: HMPREF9390_RS06585 or WP_002900485.1

10. Cytidine Deaminase (CYTD), EC 3.5.4.5
   Cytidine + H2O + H+ => Ammonium + Uridine  (cytosol)
   Genes: (DQM63_RS05065 [WP_002900483.1] or HMPREF9390_RS06595) or HMPREF9390_RS04910

11. 5-Nucleotidase (dCMP) (NTD3), EC 3.1.3.5, 3.1.3.89
   dCMP + H2O => Deoxycytidine + phosphate  (cytosol)
   Genes: HMPREF9390_RS07565

12. Deoxycytidine Deaminase (DCYTD), EC 3.5.4.5
   Deoxycytidine + H2O + H+ => Deoxyuridine + Ammonium  (cytosol)
   Genes: (HMPREF9390_RS06595 or DQM63_RS05065 [WP_002900483.1]) or HMPREF9390_RS04910

13. 5-Nucleotidase (CMP) (NTD4), EC 3.1.3.5, 3.1.3.91
   CMP + H2O => Cytidine + phosphate  (cytosol)
   Genes: HMPREF9390_RS07565

14. 5-Nucleotidase (dTMP) (NTD5), EC 3.1.3.35, 3.1.3.5, 3.1.3.89
   dTMP + H2O => phosphate + Thymidine  (cytosol)
   Genes: HMPREF9390_RS07565

15. 5, 6-Dihydrouracil:NAD+ Oxidoreductase (r0236), EC 1.3.1.1
   5,6-dihydrouracil + NAD+ => H+ + NADH + uracil  (cytosol)
   Genes: HMPREF9390_RS08600 or WP_002900042.1

16. 5, 6-Dihydrothymine:NAD+ Oxidoreductase (r0330), EC 1.3.1.1
   H+ + NADH + Thymine => 5,6-dihydrothymine + NAD+  (cytosol)
   Genes: WP_002900042.1 or HMPREF9390_RS08600

17. Dihydropyrimidinase (Dihydrothymine) (DHPM2), EC 3.5.2.2
   5,6-dihydrothymine + H2O => 3-Ureidoisobutyrate + H+  (cytosol)
   Genes: HMPREF9390_RS08090 or HMPREF9390_RS08075 or HMPREF9390_RS08080

Genes: DQM63_RS05065, HMPREF9390_RS06595, HMPREF9390_RS04910, DQM63_RS07255, HMPREF9390_RS08730, 888817.3.534_10.peg, 888817.3.535_11.peg, HMPREF9390_RS08080, HMPREF9390_RS08090, HMPREF9390_RS08075, HMPREF9390_RS02740, DQM63_RS01035, HMPREF9390_RS03735, DQM63_RS02055, HMPREF9390_RS07565, HMPREF9390_RS06585, WP_002900485.1, HMPREF9390_RS03295, HMPREF9390_RS04595, HMPREF9390_RS08600, WP_002900042.1